Gut microbiome atlas model msp_0087: Vitamin B6 metabolism
Organism: Lachnospira pectinoschiza (metagenomic species pangenome msp_0087)
6 reactions.
The model file names no subsystems; reactions are grouped by the subsystem or pathway that their identifiers have in BiGG, VMH, KEGG or MetaCyc, so a group may be only a fragment of its pathway.

reaction | equation | compartment | EC | gene rule | PMID
rxn00124: ATP:pyridoxal 5'-phosphotransferase | ATP + Pyridoxal → ADP + Pyridoxal phosphate | cytosol | 2.7.1.35 | - | -
rxn01396: ATP:pyridoxal 5'-phosphotransferase | ATP + Pyridoxol → ADP + Pyridoxine phosphate | cytosol | 2.7.1.35 | - | -
rxn01807: ATP:pyridoxal 5'-phosphotransferase | ATP + PM → ADP + Pyridoxamine phosphate | cytosol | 2.7.1.35 | - | -
rxn03445: O-Phospho-4-hydroxy-L-threonine:2-oxoglutarate aminotransferase | 2-Oxoglutarate + 4-(Phosphonooxy)-threonine ⇌ L-Glutamate + 2-Oxo-3-hydroxy-4-phosphobutanoate | cytosol | 2.6.1.52 | - | -
rxn03446: O-Phospho-4-hydroxy-L-threonine phospho-lyase (adding water) | H2O + 4-(Phosphonooxy)-threonine → Phosphate + H+ + 4-Hydroxy-L-threonine | cytosol | 4.2.3.1 | - | -
rxn04070: pyridoxine 5'-phosphate synthase | 1-deoxy-D-xylulose5-phosphate + 3-Amino-2-oxopropyl phosphate → 2 H2O + Phosphate + 2 H+ + Pyridoxine phosphate | cytosol | 2.6.99.2 | - | -